One subsystem of MGYG000313469.gff (ParkinsonLab/ChickenGIT_modeling), a genome-scale metabolic model of an organism or community that the file does not name: 17 reactions and 3 genes.

1. Ethanol:NAD+ oxidoreductase, EC 1.1.1.1
   NAD + Ethanol ⇌ H+ + NADH + Acetaldehyde  (cytosol)
   Genes: MGYG000313469_40_12112_9524

2. Glycerol:NAD+ oxidoreductase, EC 1.1.1.1
   NAD + Glycerol ⇌ H+ + NADH + D-Glyceraldehyde  (cytosol)
   Genes: MGYG000313469_40_12112_9524 or MGYG000313469_7_7186_6131

3. Retinol:NAD+ oxidoreductase, EC 1.1.1.1
   NAD + Retinol ⇌ H+ + NADH + Retinal  (cytosol)
   Genes: MGYG000313469_40_12112_9524

4. Propane-1,3-diol:NAD+ 1-oxidoreductase, EC 1.1.1.1
   H+ + NADH + Propanal ⇌ NAD + Optal  (cytosol)
   Genes: MGYG000313469_40_12112_9524 or MGYG000313469_72_3470_2340

5. Phenylethylalcohol:NAD+ oxidoreductase, EC 1.1.1.1
   NAD + 2-phenylethanol ⇌ H+ + NADH + alpha-Tolualdehyde  (cytosol)
   Genes: MGYG000313469_40_12112_9524

6. 4-Hydroxyphenylethanol:NAD+ oxidoreductase, EC 1.1.1.1
   NAD + Tyrosol ⇌ H+ + NADH + 4-Hydroxyphenylacetaldehyde  (cytosol)
   Genes: MGYG000313469_40_12112_9524

7. rxn03282, EC 1.1.1.1
   NAD + 5beta-Cholestane-3alpha,7alpha,26-triol ⇌ H+ + NADH + 3alpha,7alpha-Dihydroxy-5beta-cholestan-26-al  (cytosol)
   Genes: MGYG000313469_40_12112_9524

8. 3,4-Dihydroxyphenylethyleneglycol:NAD+ oxidoreductase, EC 1.1.1.1
   NAD + 3,4-Dihydroxyphenylethyleneglycol ⇌ H+ + NADH + 3,4-Dihydroxymandelaldehyde  (cytosol)
   Genes: MGYG000313469_40_12112_9524

9. 3-Methylbutanol:NAD(P) oxidoreductase, EC 1.1.1.1
   NAD + Isoamyl alcohol ⇌ H+ + NADH + 3-Methylbutanal  (cytosol)
   Genes: MGYG000313469_40_12112_9524

10. 1-hydroxymethylnaphthalene:NAD+ oxidoreductase, EC 1.1.1.1
   NAD + 1-Naphthalenemethanol ⇌ H+ + NADH + 1-Naphthaldehyde  (cytosol)
   Genes: MGYG000313469_40_12112_9524

11. (2-naphthyl)methanol:NAD+ oxidoreductase, EC 1.1.1.1
   NAD + (2-Naphthyl)methanol ⇌ H+ + NADH + 2-Naphthaldehyde  (cytosol)
   Genes: MGYG000313469_40_12112_9524

12. Trichloroethanol:NAD+ oxidoreductase, EC 1.1.1.1
   H+ + NADH + Chloral hydrate → H2O + NAD + Trichloroethanol  (cytosol)
   Genes: MGYG000313469_40_12112_9524

13. alcophosphamide:NAD+ oxidoreductase, EC 1.1.1.1
   H+ + NADH + Aldophosphamide ⇌ NAD + Alcophosphamide  (cytosol)
   Genes: MGYG000313469_40_12112_9524

14. 2-phenyl-1,3-propanediol monocarbamate:NAD+ oxidoreductase, EC 1.1.1.1
   NAD + 2-Phenyl-1,3-propanediol monocarbamate ⇌ H+ + NADH + 3-Carbamoyl-2-phenylpropionaldehyde  (cytosol)
   Genes: MGYG000313469_40_12112_9524

15. 4-hydroxy-5-phenyltetrahydro-1,3-oxazin-2-one:NAD+ oxidoreductase, EC 1.1.1.1
   NAD + 4-Hydroxy-5-phenyltetrahydro-1,3-oxazin-2-one ⇌ H+ + NADH + 5-Phenyl-1,3-oxazinane-2,4-dione  (cytosol)
   Genes: MGYG000313469_40_12112_9524

16. trans-3-Chloro-2-propene-1-ol:NAD+ oxidoreductase, EC 1.1.1.1
   NAD + trans-3-Chloro-2-propene-1-ol ⇌ H+ + NADH + 3-Chloroallyl aldehyde  (cytosol)
   Genes: MGYG000313469_40_12112_9524

17. cis-3-Chloro-2-propene-1-ol:NAD+ oxidoreductase, EC 1.1.1.1
   NAD + cis-3-Chloro-2-propene-1-ol ⇌ H+ + NADH + cis-3-Chloroallyl aldehyde  (cytosol)
   Genes: MGYG000313469_40_12112_9524

Genes: MGYG000313469_40_12112_9524, MGYG000313469_7_7186_6131, MGYG000313469_72_3470_2340

Subsystem: pyruvate fermentation to ethanol II